One subsystem of Gut microbiome atlas model msp_0577, a genome-scale metabolic model of [Clostridium] sp. CAG:1013 (metagenomic species pangenome msp_0577): 159 reactions.
The model file names no subsystems; reactions are grouped by the subsystem or pathway that their identifiers have in BiGG, VMH, KEGG or MetaCyc, so a group may be only a fragment of its pathway.

reaction | equation | compartment | EC | gene rule | PMID
cytochrome-c oxidase (2 protons translocated) | 0.5 O2 [cytosol] + 4 H+ [cytosol] + 2 Cytochrome c2+ [cytosol] -> H2O [cytosol] + 2 Cytochrome c3+ [cytosol] + 2 H+ [extracellularC] | several | 1.9.3.1 | - | -
t_Cl | Cl- [boundary] <-> Cl- [cytosol] | several | - | - | -
t_Sulfate | Sulfate [boundary] <-> Sulfate [cytosol] | several | - | - | -
t_Cu2+ | Cu2+ [boundary] <-> Cu2+ [cytosol] | several | - | - | -
t_Mg | Mg [boundary] <-> Mg [cytosol] | several | - | - | -
t_Ca2+ | Ca2+ [boundary] <-> Ca2+ [cytosol] | several | - | - | -
t_NH3 | NH3 [boundary] <-> NH3 [cytosol] | several | - | - | -
t_H2O | H2O [boundary] <-> H2O [cytosol] | several | - | - | -
t_Biomass | Biomass [boundary] <-> Biomass [cytosol] | several | - | - | -
t_Butyrate | Butyrate [boundary] <-> Butyrate [cytosol] | several | - | - | -
t_D-Lactate | D-Lactate [boundary] <-> D-Lactate [cytosol] | several | - | - | -
t_Ethanol | Ethanol [boundary] <-> Ethanol [cytosol] | several | - | - | -
t_Formate | Formate [boundary] <-> Formate [cytosol] | several | - | - | -
t_H2 | H2 [boundary] <-> H2 [cytosol] | several | - | - | -
t_L-Lactate | L-Lactate [boundary] <-> L-Lactate [cytosol] | several | - | - | -
t_Phosphate | Phosphate [boundary] <-> Phosphate [cytosol] | several | - | - | -
t_Propionate | Propionate [boundary] <-> Propionate [cytosol] | several | - | - | -
t_O2 | O2 [boundary] <-> O2 [cytosol] | several | - | - | -
t_D-Glucose | D-Glucose [boundary] <-> D-Glucose [cytosol] | several | - | - | -
t_CO2 | CO2 [boundary] <-> CO2 [cytosol] | several | - | - | -
t_Acetate | Acetate [boundary] <-> Acetate [cytosol] | several | - | - | -
t_Succinate | Succinate [boundary] <-> Succinate [cytosol] | several | - | - | -
t_(S,S)-2,3-Butanediol | (S,S)-2,3-Butanediol [boundary] <-> (S,S)-2,3-Butanediol [cytosol] | several | - | - | -
t_H2S | H2S [boundary] <-> H2S [cytosol] | several | - | - | -
t_Fe2 | Fe2+ [boundary] <-> Fe2+ [cytosol] | several | - | - | -
t_fe3 | fe3 [boundary] <-> fe3 [cytosol] | several | - | - | -
t_Acetaldehyde | Acetaldehyde [boundary] <-> Acetaldehyde [cytosol] | several | - | - | -
t_Adenosine | Adenosine [boundary] <-> Adenosine [cytosol] | several | - | - | -
t_AMP | AMP [boundary] <-> AMP [cytosol] | several | - | - | -
t_Amylotriose | Amylotriose [boundary] <-> Amylotriose [cytosol] | several | - | - | -
t_BIOT | BIOT [boundary] <-> BIOT [cytosol] | several | - | - | -
t_Choline | Choline [boundary] <-> Choline [cytosol] | several | - | - | -
t_Cytidine | Cytidine [boundary] <-> Cytidine [cytosol] | several | - | - | -
t_Cytosine | Cytosine [boundary] <-> Cytosine [cytosol] | several | - | - | -
t_DAlanine | D-Alanine [boundary] <-> D-Alanine [cytosol] | several | - | - | -
t_Deoxyadenosine | Deoxyadenosine [boundary] <-> Deoxyadenosine [cytosol] | several | - | - | -
t_Deoxycytidine | Deoxycytidine [boundary] <-> Deoxycytidine [cytosol] | several | - | - | -
t_Deoxyguanosine | Deoxyguanosine [boundary] <-> Deoxyguanosine [cytosol] | several | - | - | -
t_Deoxyinosine | Deoxyinosine [boundary] <-> Deoxyinosine [cytosol] | several | - | - | -
t_Deoxyuridine | Deoxyuridine [boundary] <-> Deoxyuridine [cytosol] | several | - | - | -
t_DRibose | D-Ribose [boundary] <-> D-Ribose [cytosol] | several | - | - | -
t_GLUM | GLUM [boundary] <-> GLUM [cytosol] | several | - | - | -
t_Glycerol | Glycerol [boundary] <-> Glycerol [cytosol] | several | - | - | -
t_GSH | GSH [boundary] <-> GSH [cytosol] | several | - | - | -
t_Guanine | Guanine [boundary] <-> Guanine [cytosol] | several | - | - | -
t_H2S2O3 | H2S2O3 [boundary] <-> H2S2O3 [cytosol] | several | - | - | -
t_Heme | Heme [boundary] <-> Heme [cytosol] | several | - | - | -
t_Homocysteine | Homocysteine [boundary] <-> Homocysteine [cytosol] | several | - | - | -
t_HYXN | HYXN [boundary] <-> HYXN [cytosol] | several | - | - | -
t_Inosine | Inosine [boundary] <-> Inosine [cytosol] | several | - | - | -
t_LACT | LACT [boundary] <-> LACT [cytosol] | several | - | - | -
t_LAlanine | L-Alanine [boundary] <-> L-Alanine [cytosol] | several | - | - | -
t_LArabinose | L-Arabinose [boundary] <-> L-Arabinose [cytosol] | several | - | - | -
t_LArginine | L-Arginine [boundary] <-> L-Arginine [cytosol] | several | - | - | -
t_LAsparagine | L-Asparagine [boundary] <-> L-Asparagine [cytosol] | several | - | - | -
t_LAspartate | L-Aspartate [boundary] <-> L-Aspartate [cytosol] | several | - | - | -
t_LCysteine | L-Cysteine [boundary] <-> L-Cysteine [cytosol] | several | - | - | -
t_LGlutamate | L-Glutamate [boundary] <-> L-Glutamate [cytosol] | several | - | - | -
t_LGlutamine | L-Glutamine [boundary] <-> L-Glutamine [cytosol] | several | - | - | -
t_LHistidine | L-Histidine [boundary] <-> L-Histidine [cytosol] | several | - | - | -
t_LInositol | L-Inositol [boundary] <-> L-Inositol [cytosol] | several | - | - | -
t_LIsoleucine | L-Isoleucine [boundary] <-> L-Isoleucine [cytosol] | several | - | - | -
t_LLeucine | L-Leucine [boundary] <-> L-Leucine [cytosol] | several | - | - | -
t_LLysine | L-Lysine [boundary] <-> L-Lysine [cytosol] | several | - | - | -
t_LMethionine | L-Methionine [boundary] <-> L-Methionine [cytosol] | several | - | - | -
t_LPhenylalanine | L-Phenylalanine [boundary] <-> L-Phenylalanine [cytosol] | several | - | - | -
t_LThreonine | L-Threonine [boundary] <-> L-Threonine [cytosol] | several | - | - | -
t_LTryptophan | L-Tryptophan [boundary] <-> L-Tryptophan [cytosol] | several | - | - | -
t_LTyrosine | L-Tyrosine [boundary] <-> L-Tyrosine [cytosol] | several | - | - | -
t_LValine | L-Valine [boundary] <-> L-Valine [cytosol] | several | - | - | -
t_Maltose | Maltose [boundary] <-> Maltose [cytosol] | several | - | - | -
t_Niacin | Niacin [boundary] <-> Niacin [cytosol] | several | - | - | -
t_Ornithine | Ornithine [boundary] <-> Ornithine [cytosol] | several | - | - | -
t_PPi | PPi [boundary] <-> PPi [cytosol] | several | - | - | -
t_Pyridoxol | Pyridoxol [boundary] <-> Pyridoxol [cytosol] | several | - | - | -
t_XAN | XAN [boundary] <-> XAN [cytosol] | several | - | - | -
t_5Deoxyadenosine | 5'-Deoxyadenosine [boundary] <-> 5'-Deoxyadenosine [cytosol] | several | - | - | -
t_Acetoacetate | Acetoacetate [boundary] <-> Acetoacetate [cytosol] | several | - | - | -
t_Calomide | Calomide [boundary] <-> Calomide [cytosol] | several | - | - | -
t_Cbl | Cbl [boundary] <-> Cbl [cytosol] | several | - | - | -
t_Citrate | Citrate [boundary] <-> Citrate [cytosol] | several | - | - | -
t_CysGly | Cys-Gly [boundary] <-> Cys-Gly [cytosol] | several | - | - | -
t_Dulcose | Dulcose [boundary] <-> Dulcose [cytosol] | several | - | - | -
t_Glycine | Glycine [boundary] <-> Glycine [cytosol] | several | - | - | -
t_Glycolaldehyde | Glycolaldehyde [boundary] <-> Glycolaldehyde [cytosol] | several | - | - | -
t_LProline | L-Proline [boundary] <-> L-Proline [cytosol] | several | - | - | -
t_Maltohexaose | Maltohexaose [boundary] <-> Maltohexaose [cytosol] | several | - | - | -
t_Methanol | Methanol [boundary] <-> Methanol [cytosol] | several | - | - | -
t_NAcetylDglucosamine | N-Acetyl-D-glucosamine [boundary] <-> N-Acetyl-D-glucosamine [cytosol] | several | - | - | -
t_PM | PM [boundary] <-> PM [cytosol] | several | - | - | -
t_Putrescine | Putrescine [boundary] <-> Putrescine [cytosol] | several | - | - | -
t_Pyridoxal | Pyridoxal [boundary] <-> Pyridoxal [cytosol] | several | - | - | -
t_Riboflavin | Riboflavin [boundary] <-> Riboflavin [cytosol] | several | - | - | -
t_Sorbitol | Sorbitol [boundary] <-> Sorbitol [cytosol] | several | - | - | -
t_Spermidine | Spermidine [boundary] <-> Spermidine [cytosol] | several | - | - | -
t_Sucrose | Sucrose [boundary] <-> Sucrose [cytosol] | several | - | - | -
t_Taurine | Taurine [boundary] <-> Taurine [cytosol] | several | - | - | -
t_Thiamin | Thiamin [boundary] <-> Thiamin [cytosol] | several | - | - | -
t_Thymidine | Thymidine [boundary] <-> Thymidine [cytosol] | several | - | - | -
t_Thyminose | Thyminose [boundary] <-> Thyminose [cytosol] | several | - | - | -
t_TRHL | TRHL [boundary] <-> TRHL [cytosol] | several | - | - | -
t_Uracil | Uracil [boundary] <-> Uracil [cytosol] | several | - | - | -
t_Uridine | Uridine [boundary] <-> Uridine [cytosol] | several | - | - | -
t_Vitamin_B12r | Vitamin B12r [boundary] <-> Vitamin B12r [cytosol] | several | - | - | -
t_Mn2+ | Mn2+ [boundary] <-> Mn2+ [cytosol] | several | - | - | -
t_Formaldehyde | Formaldehyde [boundary] <-> Formaldehyde [cytosol] | several | - | - | -
t_Fumarate | Fumarate [boundary] <-> Fumarate [cytosol] | several | - | - | -
t_Oxidized glutathione | Oxidized glutathione [boundary] <-> Oxidized glutathione [cytosol] | several | - | - | -
t_Adenine | Adenine [boundary] <-> Adenine [cytosol] | several | - | - | -
t_Nicotinamide | Nicotinamide [boundary] <-> Nicotinamide [cytosol] | several | - | - | -
t_Co2+ | Co2+ [boundary] <-> Co2+ [cytosol] | several | - | - | -
t_D-Arabinose | D-Arabinose [boundary] <-> D-Arabinose [cytosol] | several | - | - | -
t_D-Glutamate | D-Glutamate [boundary] <-> D-Glutamate [cytosol] | several | - | - | -
t_Chorismate | Chorismate [boundary] <-> Chorismate [cytosol] | several | - | - | -
t_Folate | Folate [boundary] <-> Folate [cytosol] | several | - | - | -
t_N-Acetyl-D-mannosamine | N-Acetyl-D-mannosamine [boundary] <-> N-Acetyl-D-mannosamine [cytosol] | several | - | - | -
t_Siroheme | Siroheme [boundary] <-> Siroheme [cytosol] | several | - | - | -
t_Menaquinone 7 | Menaquinone 7 [boundary] <-> Menaquinone 7 [cytosol] | several | - | - | -
NADH dehydrogenase (menaquinone-7 & 4 protons) | NADH [cytosol] + 5 H+ [cytosol] + Menaquinone 7 [cytosol] -> NAD [cytosol] + mql7 [cytosol] + 4 H+ [extracellularC] | several | 1.6.5.3 | - | -
NADH dehydrogenase (Menaquinone 7 & 2 protons) | NADH [cytosol] + 3 H+ [cytosol] + Menaquinone 7 [cytosol] -> NAD [cytosol] + mql7 [cytosol] + 2 H+ [extracellularC] | several | - | - | -
t_2-Demethylmenaquinone 8 | 2-Demethylmenaquinone 8 [boundary] <-> 2-Demethylmenaquinone 8 [cytosol] | several | - | - | -
NADH dehydrogenase (demethylmenaquinone-8 & 3 protons) (periplasm) | NADH [cytosol] + 2-Demethylmenaquinone 8 [cytosol] + H+ [extracellularC] -> NAD [cytosol] + 2-Demethylmenaquinol 8 [cytosol] | several | 1.6.5.3 | - | -
NADH dehydrogenase (demethylmenaquinone-8 & 2.8 protons) | NADH [cytosol] + 3.8 H+ [cytosol] + 2-Demethylmenaquinone 8 [cytosol] -> NAD [cytosol] + 2-Demethylmenaquinol 8 [cytosol] + 2.8 H+ [extracellularC] | several | 1.6.5.3 | - | -
t_Menaquinone 8 | Menaquinone 8 [boundary] <-> Menaquinone 8 [cytosol] | several | - | - | -
NADH dehydrogenase (menaquinone-8 & 3 protons) (periplasm) | NADH [cytosol] + 4 H+ [cytosol] + Menaquinone 8 [cytosol] -> NAD [cytosol] + Menaquinol 8 [cytosol] + 3 H+ [extracellularC] | several | 1.6.5.3 | - | -
NADH dehydrogenase (menaquinone-8 & 2 protons) | NADH [cytosol] + 3 H+ [cytosol] + Menaquinone 8 [cytosol] -> NAD [cytosol] + Menaquinol 8 [cytosol] + 2 H+ [extracellularC] | several | 1.6.5.3 | - | -
t_Ubiquinone-8 | Ubiquinone-8 [boundary] <-> Ubiquinone-8 [cytosol] | several | - | - | -
t_2-Oxobutyrate | 2-Oxobutyrate [boundary] <-> 2-Oxobutyrate [cytosol] | several | - | - | -
t_3MOP | 3MOP [boundary] <-> 3MOP [cytosol] | several | - | - | -
t_ABEE | ABEE [boundary] <-> ABEE [cytosol] | several | - | - | -
t_Neu5Ac | Neu5Ac [boundary] <-> Neu5Ac [cytosol] | several | - | - | -
t_Glycerol-3-phosphate | Glycerol-3-phosphate [boundary] <-> Glycerol-3-phosphate [cytosol] | several | - | - | -
t_H+ | H+ [boundary] <-> H+ [cytosol] | several | - | - | -
t_indol | indol [boundary] <-> indol [cytosol] | several | - | - | -
t_Nicotinamide ribonucleotide | Nicotinamide ribonucleotide [boundary] <-> Nicotinamide ribonucleotide [cytosol] | several | - | - | -
t_PAN | PAN [boundary] <-> PAN [cytosol] | several | - | - | -
t_Pyridoxal phosphate | Pyridoxal phosphate [boundary] <-> Pyridoxal phosphate [cytosol] | several | - | - | -
t_Zn2+ | Zn2+ [boundary] <-> Zn2+ [cytosol] | several | - | - | -
t_1,2-Diacyl-sn-glycerol dioctadecanoyl | 1,2-Diacyl-sn-glycerol dioctadecanoyl [boundary] <-> 1,2-Diacyl-sn-glycerol dioctadecanoyl [cytosol] | several | - | - | -
t_meso-2,6-Diaminopimelate | meso-2,6-Diaminopimelate [boundary] <-> meso-2,6-Diaminopimelate [cytosol] | several | - | - | -
t_L-Serine | L-Serine [boundary] <-> L-Serine [cytosol] | several | - | - | -
t_D-Fructose | D-Fructose [boundary] <-> D-Fructose [cytosol] | several | - | - | -
t_D-Mannose | D-Mannose [boundary] <-> D-Mannose [cytosol] | several | - | - | -
t_L-Rhamnose | L-Rhamnose [boundary] <-> L-Rhamnose [cytosol] | several | - | - | -
t_beta D-Galactose | beta D-Galactose [boundary] <-> beta D-Galactose [cytosol] | several | - | - | -
t_L-Fucose | L-Fucose [boundary] <-> L-Fucose [cytosol] | several | - | - | -
t_Arabinan | Arabinan [boundary] <-> Arabinan [cytosol] | several | - | - | -
t_Starch | Starch [boundary] <-> Starch [cytosol] | several | - | - | -
t_Melibiose | Melibiose [boundary] <-> Melibiose [cytosol] | several | - | - | -
t_Amylose | Amylose [boundary] <-> Amylose [cytosol] | several | - | - | -
t_Raffinose_Melitose | Melitose [boundary] <-> Melitose [cytosol] | several | - | - | -
t_Isovaleric_acid | Isovaleric acid [boundary] <-> Isovaleric acid [cytosol] | several | - | - | -
t_H2O2 | H2O2 [boundary] <-> H2O2 [cytosol] | several | - | - | -
NADH dehydrogenase (ubiquinone-8 & 3 protons) (periplasm) | NADH [cytosol] + 4 H+ [cytosol] + Ubiquinone-8 [cytosol] -> NAD [cytosol] + Ubiquinol-8 [cytosol] + 3 H+ [extracellularC] | several | 1.6.5.3 | - | -
NADH:ubiquinone oxidoreductase | QH2 [cytosol] -> Q [cytosol] + 2 H+ [extracellularC] | several | 1.6.5.3, 1.6.99.3 | - | -
NADH dehydrogenase (ubiquinone-8 & 4 protons) | NADH [cytosol] + 5 H+ [cytosol] + Ubiquinone-8 [cytosol] -> NAD [cytosol] + Ubiquinol-8 [cytosol] + 4 H+ [extracellularC] | several | 1.6.5.3 | - | -
NADH dehydrogenase (methylmenaquinone-7 & 4 protons) | NADH [cytosol] + 5 H+ [cytosol] + methylmenaquinone 7 [cytosol] -> NAD [cytosol] + methymenaquinol 7 [cytosol] + 4 H+ [extracellularC] | several | 1.6.5.3 | - | -
NADH dehydrogenase (ubiquinone-8 & 3.5 protons) | NADH [cytosol] + 4.5 H+ [cytosol] + Ubiquinone-8 [cytosol] -> NAD [cytosol] + Ubiquinol-8 [cytosol] + 3.5 H+ [extracellularC] | several | 1.6.5.3 | - | -
t_Sulfite | Sulfite [boundary] <-> Sulfite [cytosol] | several | - | - | -

Subsystem: Transport